Fatty acid degradation in Dichelobacter nodosus (strain VCS1703A)
Subsystem of Path2Models BMID000000140863, a genome-scale metabolic model of Dichelobacter nodosus (strain VCS1703A). It holds 1 reaction and 1 gene.
The model assigns no subsystems; reactions are grouped by the KEGG pathway of their KEGG reaction, so a group may be only a fragment of its pathway. Arrows are two-way because the pipeline did not curate directions.

reaction | equation | compartment | EC | gene rule | PMID
Palmitate:CoA ligase (AMP-forming) | diphosphate(3-) + AMP + palmitoyl-CoA ⇌ palmitate + CoA + ATP | intracellular | 6.2.1.12, 6.2.1.3 | DNO_RS04935 | -